Pathway: beta-Alanine metabolism - Enterobacter sp. AN-K1
KEGG pathway enk00410
Organism: Enterobacter sp. AN-K1 (Prokaryotes > Bacteria > Enterobacteria > Enterobacter)
Genes are placed on KEGG's reference pathway by orthology. The organism may not use every step.
Class: Metabolism > Metabolism of other amino acids

[Reactions]
- Propenoyl-CoA <=> 3-Hydroxypropionyl-CoA. 3-Hydroxypropionyl-CoA <=> Propenoyl-CoA + H2O (R03045, EC 4.2.1.17). Catalysed by enoyl-CoA hydratase: LOC22_20720; 3-hydroxyacyl-CoA dehydrogenase / enoyl-CoA hydratase / 3-hydroxybutyryl-CoA epimerase: fadJ (LOC22_03745); 3-hydroxyacyl-CoA dehydrogenase / enoyl-CoA hydratase / 3-hydroxybutyryl-CoA epimerase / enoyl-CoA isomerase: fadB (LOC22_09680).
- beta-Alanine <=> 3-Oxopropanoate. beta-Alanine + 2-Oxoglutarate <=> 3-Oxopropanoate + L-Glutamate (R00908, EC 2.6.1.19). Catalysed by 4-aminobutyrate aminotransferase: LOC22_09250.
- beta-Alanine => Pantothenate. ATP + (R)-Pantoate + beta-Alanine <=> AMP + Diphosphate + Pantothenate (R02473, EC 6.3.2.1). Catalysed by pantoate--beta-alanine ligase: panC (LOC22_14725).
- L-Aspartate => beta-Alanine. L-Aspartate <=> beta-Alanine + CO2 (R00489, EC 4.1.1.11). Catalysed by aspartate 1-decarboxylase: panD (LOC22_14720).
- 4-Aminobutyraldehyde => 4-Aminobutanoate. 4-Aminobutyraldehyde + NAD+ + H2O <=> 4-Aminobutanoate + NADH + H+ (R02549, EC 1.2.1.19). Catalysed by aminobutyraldehyde dehydrogenase: patD (LOC22_00010).
- 1,3-Diaminopropane => 3-Aminopropanal. 1,3-Diaminopropane + Oxygen + H2O <=> 3-Aminopropanal + Ammonia + Hydrogen peroxide (R03139, EC 1.4.3.21). Catalysed by primary-amine oxidase: tynA (LOC22_20685).
